Organism: Saccharomyces cerevisiae S288C
Source: YMDB

Proteins:
Probable 1-acyl-sn-glycerol-3-phosphate acyltransferase (SLC1, YDL052C, P33333); Glycerol-3-phosphate O-acyltransferase 1 (GPT1, YBL011W, P32784); Glycerol-3-phosphate O-acyltransferase 2 (GPT2, YKR067W, P36148); Lysophospholipid acyltransferase (ALE1, YOR175C, Q08548); CDP-diacylglycerol--glycerol-3-phosphate 3-phosphatidyltransferase (PGS1, YCL004W, P25578); Phosphatidate cytidylyltransferase (CDS1, YBR029C, P38221); Cardiolipin synthase (CRD1, YDL142C, Q07560); Lipase 5 (TGL5, YOR081C, Q12043); Lipase 4 (TGL4, YKR089C, P36165); Phosphatidylglycerophosphatase GEP4, mitochondrial (GEP4, YHR100C, P38812); Taz1p (N1NWI7); Cld1p (N1P9W4); Mitochondrial distribution and morphology protein 35 (MDM35, YKL053C-A, O60200); Mitochondrial distribution and morphology protein 10 (MDM10, YAL010C, P18409); Maintenance of mitochondrial morphology protein 1 (MMM1, YLL006W, P41800); Mitochondrial distribution and morphology protein 34 (MDM34, YGL219C, P53083); Phosphatidate cytidylyltransferase, mitochondrial (TAM41, YGR046W, P53230); Protein UPS1, mitochondrial (UPS1, YLR193C, Q05776); Lysophosphatidic acid:oleoyl-CoA acyltransferase 1 (LOA1, YPR139C, Q06508); Mitochondrial distribution and morphology protein 12 (MDM12, YOL009C, Q92328)

Metabolites:
Coenzyme A; Glycerol 3-phosphate; Pyrophosphate; LPA(16:0/0:0); Cytidine triphosphate; Palmityl-CoA; Dihydroxyacetone phosphate; Cytidine monophosphate; NADPH; NADP; hexadec-2-enoyl-CoA; palmitoyl-CoA; hydron; water; phosphate; PA(16:0/16:1(9Z)); CL(14:1(11Z)/18:1(11Z)/18:1(11Z)/20:1(13Z)); 1-MLCL(0:0/16:0/16:0/16:0); 2-MLCL(16:0/16:0/16:0/0:0); CDP-DG(14:1(11Z)/18:1(11Z)); CDP-DG(18:1(11Z)/20:1(13Z)); PA(14:1(11Z)/18:1(11Z)); PGP(14:1(11Z)/18:1(11Z)); PG(14:1(11Z)/18:1(11Z)); Glycerone phosphate

Reactions of these enzymes among the pathway's metabolites:
1. PA(14:1(11Z)/18:1(11Z)) + Hydrogen Ion + Cytidine triphosphate => Pyrophosphate + CDP-DG(14:1(11Z)/18:1(11Z)); enzyme: Phosphatidate cytidylyltransferase (CDS1), Phosphatidate cytidylyltransferase, mitochondrial (TAM41)
2. CDP-DG(14:1(11Z)/18:1(11Z)) + Glycerol 3-phosphate => PGP(14:1(11Z)/18:1(11Z)) + Hydrogen Ion + Cytidine monophosphate; enzyme: CDP-diacylglycerol--glycerol-3-phosphate 3-phosphatidyltransferase (PGS1)
3. PGP(14:1(11Z)/18:1(11Z)) + Water => Phosphate + PG(14:1(11Z)/18:1(11Z)); enzyme: Phosphatidylglycerophosphatase GEP4, mitochondrial (GEP4)
4. PG(14:1(11Z)/18:1(11Z)) + CDP-DG(18:1(11Z)/20:1(13Z)) => Cytidine monophosphate + Hydrogen Ion + CL(14:1(11Z)/18:1(11Z)/18:1(11Z)/20:1(13Z)); enzyme: Cardiolipin synthase (CRD1)
5. CL(14:1(11Z)/18:1(11Z)/18:1(11Z)/20:1(13Z)) => 1-MLCL(0:0/16:0/16:0/16:0); enzyme: Cld1p (N1P9W4)
6. 2-MLCL(16:0/16:0/16:0/0:0) => CL(14:1(11Z)/18:1(11Z)/18:1(11Z)/20:1(13Z)); enzyme: Taz1p (N1NWI7)

Pathway: Cardiolipin Biosynthesis CL(14:1(11Z)/18:1(11Z)/18:1(11Z)/20:1(13Z)) (PW010277)